L_lactis_310 (DriesClose/Validation-PaRMMoSaHN): glycine betaine degradation I
Organism: an organism or community that the file does not name
5 reactions and 3 genes.

1. L-serine ammonia-lyase (rxn00165_c0), EC 4.3.1.19, 4.2.1.16
   L-Serine => Pyruvate + NH3  (cytosol)
   Genes: MAHDIM_04865 and MAHDIM_04870

2. L-Serine hydro-lyase (deaminating) (rxn00426_c0), EC 4.3.1.17, 4.2.1.13
   L-Serine <=> H2O + Dehydroalanine  (cytosol)
   Genes: MAHDIM_04865 and MAHDIM_04870

3. 2-Aminoacrylate aminohydrolase (rxn14245_c0), EC 4.3.1.17, 4.2.1.13
   H2O + Dehydroalanine => Pyruvate + NH3  (cytosol)
   Genes: MAHDIM_04865 and MAHDIM_04870

4. 5,10-Methylenetetrahydrofolate:glycine hydroxymethyltransferase (rxn00692_c0), EC 2.1.2.1
   H2O + Glycine + 5-10-Methylenetetrahydrofolate <=> L-Serine + Tetrahydrofolate  (cytosol)
   Genes: MAHDIM_03505

5. 5,10-methylenetetrahydromethanopterin:glycine hydroxymethyltransferase (rxn15964_c0), EC 2.1.2.1
   L-Serine + H4MPT => H2O + Glycine + 5,10-Methylenetetrahydromethanopterin  (cytosol)
   Genes: MAHDIM_03505 Closed in the default model.

Genes: MAHDIM_04865, MAHDIM_04870, MAHDIM_03505